Cardiolipin Biosynthesis CL(a-13:0/i-13:0/i-24:0/a-17:0) (SMP0045884, PW046790)

Organism: Homo sapiens
Category: Disease

Description
Cardiolipin (CL) is an important component of the inner mitochondrial membrane where it constitutes about 20% of the total lipid composition. It is essential for the optimal function of numerous enzymes that are involved in mitochondrial energy metabolism. (Wikipedia) Cardiolipin biosynthesis occurs mainly in the mitochondria, but there also exists an alternative synthesis route for CDP-diacylglycerol that takes place in the endoplasmic reticulum. This second route may supplement this pathway. All membrane-localized enzymes are coloured dark green in the image. First, dihydroxyacetone phosphate (or glycerone phosphate) from glycolysis is used by the cytosolic enzyme glycerol-3-phosphate dehydrogenase [NAD(+)] to synthesize sn-glycerol 3-phosphate. Second, the mitochondrial outer membrane enzyme glycerol-3-phosphate acyltransferase esterifies an acyl-group to the sn-1 position of sn-glycerol 3-phosphate to form 1-acyl-sn-glycerol 3-phosphate (lysophosphatidic acid or LPA). Third, the enzyme 1-acyl-sn-glycerol-3-phosphate acyltransferase converts LPA into phosphatidic acid (PA or 1,2-diacyl-sn-glycerol 3-phosphate) by esterifying an acyl-group to the sn-2 position of the glycerol backbone. PA is then transferred to the inner mitochondrial membrane to continue cardiolipin synthesis. Fourth, magnesium-dependent phosphatidate cytidylyltransferase catalyzes the conversion of PA into CDP-diacylglycerol. Fifth, CDP-diacylglycerol--glycerol-3-phosphate 3-phosphatidyltransferase synthesizes phosphatidylglycerophosphate (PGP). Sixth, phosphatidylglycerophosphatase and protein-tyrosine phosphatase dephosphorylates PGP to form phosphatidylglycerol (PG). Last, cardiolipin synthase catalyzes the synthesis of cardiolipin by transferring a phosphatidyl group from a second CDP-diacylglycerol to PG. It requires a divalent metal cation cofactor. Newly synthesized cardiolipins undergo remodeling, a process carried out by the enzyme tafazzin. A mutated tafazzin gene disrupts this post-synthetic remodeling and causes Barth syndrome (BTHS), an X-linked human disease (PMID: 16973164). BTHS patients seem to lack acyl specificity and consequently, many potential cardiolipin species can exist (PMID: 16226238).

Steps
1. NADH + Dihydroxyacetone phosphate + Hydrogen Ion => NAD + Glycerol 3-phosphate; catalyst: Glycerol-3-phosphate dehydrogenase [NAD(+)], cytoplasmic (GPD1)
2. Anteisotridecanoyl-CoA + Glycerol 3-phosphate => Coenzyme A + LPA(a-13:0/0:0); catalyst: Glycerol-3-phosphate acyltransferase 1, mitochondrial (GPAM)
3. LPA(a-13:0/0:0) + Isotridecanoyl-CoA => Coenzyme A + PA(a-13:0/i-13:0); catalyst: 1-acyl-sn-glycerol-3-phosphate acyltransferase epsilon (AGPAT5)
4. Cytidine triphosphate + PA(a-13:0/i-13:0) => CDP-DG(a-13:0/i-13:0) + Pyrophosphate; catalyst: Phosphatidate cytidylyltransferase 2 (CDS2); EC 2.7.7.41
5. CDP-DG(a-13:0/i-13:0) + Glycerol 3-phosphate => Cytidine monophosphate + PGP(a-13:0/i-13:0); catalyst: CDP-diacylglycerol--glycerol-3-phosphate 3-phosphatidyltransferase, mitochondrial (PGS1); EC 2.7.8.5
6. PGP(a-13:0/i-13:0) + Water => PG(a-13:0/i-13:0) + Phosphate; catalyst: Phosphatidylglycerophosphatase and protein-tyrosine phosphatase 1 (PTPMT1)
7. CDP-DG(i-24:0/a-17:0) + PG(a-13:0/i-13:0) => Cytidine monophosphate + CL(a-13:0/i-13:0/i-24:0/a-17:0); catalyst: Cardiolipin synthase (CRLS1)

Linked pathways
Glycolysis via Dihydroxyacetone phosphate

Proteins
Phosphatidate cytidylyltransferase 2 (CDS2, O95674); Cardiolipin synthase (CRLS1, Q9UJA2); CDP-diacylglycerol--glycerol-3-phosphate 3-phosphatidyltransferase, mitochondrial (PGS1, Q32NB8); Glycerol-3-phosphate acyltransferase 1, mitochondrial (GPAM, Q9HCL2); Glycerol-3-phosphate dehydrogenase [NAD(+)], cytoplasmic (GPD1, P21695); Phosphatidylglycerophosphatase and protein-tyrosine phosphatase 1 (PTPMT1, Q8WUK0); 1-acyl-sn-glycerol-3-phosphate acyltransferase epsilon (AGPAT5, Q9NUQ2)

Metabolites
Anteisotridecanoyl-CoA; CDP-DG(a-13:0/i-13:0); CDP-DG(i-24:0/a-17:0); CL(a-13:0/i-13:0/i-24:0/a-17:0); Coenzyme A; Cytidine monophosphate; Cytidine triphosphate; Dihydroxyacetone phosphate; Glycerol 3-phosphate; Hydrogen Ion; Isotridecanoyl-CoA; LPA(a-13:0/0:0); NAD; NADH; PA(a-13:0/i-13:0); PG(a-13:0/i-13:0); PGP(a-13:0/i-13:0); Phosphate; Pyrophosphate; Water

References
PMID 16678169, PMID 21173190, PMID 22409430, PMID 18238778, PMID 16460752, PMID 24549054, PMID 7772607, PMID 14702039, PMID 17974005